Tryptophan metabolism in Lacticaseibacillus rhamnosus
Subsystem of Lactobacillus rhamnosus strain Lrh45 (Tjmoutinho/Lactobacillus), a genome-scale metabolic model of Lacticaseibacillus rhamnosus. It holds 4 reactions and 3 genes.
The model file names no subsystems; reactions are grouped by the subsystem or pathway that their identifiers have in BiGG, VMH, KEGG or MetaCyc, so a group may be only a fragment of its pathway.

1. rxn03366, EC 1.2.1.-
   H2O + NADP + 5-(2'-Formylethyl)-4,6-dihydroxypicolinate <=> NADPH + 2 H+ + 5-(2'-Carboxyethyl)-4,6-dihydroxypicolinate  (cytosol)
   Genes: 47715_._174_._peg_._1177

2. rxn03365, EC 1.2.1.-
   H2O + NAD + 5-(2'-Formylethyl)-4,6-dihydroxypicolinate <=> NADH + 2 H+ + 5-(2'-Carboxyethyl)-4,6-dihydroxypicolinate  (cytosol)
   Genes: 47715_._174_._peg_._1177

3. 2-oxoadipate dehydrogenase complex, EC 1.2.4.2, 1.8.1.4, 2.3.1.61
   NAD + CoA + H+ + 2-Oxoadipate <=> NADH + CO2 + Glutaryl-CoA  (cytosol)
   Genes: 47715_._174_._peg_._1588

4. Indole-3-acetamide amidohydrolase, EC 3.5.1.4
   H2O + Indole-3-acetamide => NH3 + Indoleacetate  (cytosol)
   Genes: 47715_._174_._peg_._516

Genes: 47715_._174_._peg_._1177, 47715_._174_._peg_._1588, 47715_._174_._peg_._516